Pathway: Biosynthesis of amino acids - Campylobacter jejuni subsp. jejuni 00-1597
KEGG pathway cjl01230
Organism: Campylobacter jejuni subsp. jejuni 00-1597 (Prokaryotes > Bacteria > Campylobacterota > Campylobacter)
Projected from a reference pathway through KEGG orthologs, so not all of it need apply to this organism.
Class: Pathway map

[Valine/isoleucine biosynthesis, pyruvate => valine / 2-oxobutanoate => isoleucine (module M00019, complete in this genome)]
1. Pyruvate => (S)-2-Acetolactate. (S)-2-Acetolactate + CO2 <=> 2 Pyruvate (R00226, EC 2.2.1.6). Catalysed by acetolactate synthase I/II/III large subunit: PJ17_02780; acetolactate synthase I/III small subunit: PJ17_02785.
2. (S)-2-Acetolactate <=> 3-Hydroxy-3-methyl-2-oxobutanoic acid (R05071, EC 1.1.1.86). Catalysed by ketol-acid reductoisomerase: PJ17_03060.
3. 3-Hydroxy-3-methyl-2-oxobutanoic acid => (R)-2,3-Dihydroxy-3-methylbutanoate. (R)-2,3-Dihydroxy-3-methylbutanoate + NADP+ <=> 3-Hydroxy-3-methyl-2-oxobutanoic acid + NADPH + H+ (R04440, EC 1.1.1.86). Catalysed by ketol-acid reductoisomerase: PJ17_03060.
  Alternative to steps 2-3: (S)-2-Acetolactate => (R)-2,3-Dihydroxy-3-methylbutanoate. (R)-2,3-Dihydroxy-3-methylbutanoate + NADP+ <=> (S)-2-Acetolactate + NADPH + H+ (R04439, EC 1.1.1.86). Catalysed by ketol-acid reductoisomerase: PJ17_03060.
4. (R)-2,3-Dihydroxy-3-methylbutanoate => 3-Methyl-2-oxobutanoic acid. (R)-2,3-Dihydroxy-3-methylbutanoate <=> 3-Methyl-2-oxobutanoic acid + H2O (R04441, EC 4.2.1.9). Catalysed by dihydroxy-acid dehydratase: PJ17_00065.
5. 3-Methyl-2-oxobutanoic acid <=> L-Valine. L-Valine + 2-Oxoglutarate <=> 3-Methyl-2-oxobutanoic acid + L-Glutamate (R01214, EC 2.6.1.42). Catalysed by branched-chain amino acid aminotransferase: PJ17_01320.
6. New starting compound: 2-Oxobutanoate => (S)-2-Aceto-2-hydroxybutanoate. Pyruvate + 2-Oxobutanoate <=> (S)-2-Aceto-2-hydroxybutanoate + CO2 (R08648, EC 2.2.1.6). Catalysed by acetolactate synthase I/II/III large subunit: PJ17_02780; acetolactate synthase I/III small subunit: PJ17_02785.
7. (S)-2-Aceto-2-hydroxybutanoate <=> (R)-3-Hydroxy-3-methyl-2-oxopentanoate (R05069, EC 1.1.1.86). Catalysed by ketol-acid reductoisomerase: PJ17_03060.
8. (R)-3-Hydroxy-3-methyl-2-oxopentanoate => (R)-2,3-Dihydroxy-3-methylpentanoate. (R)-2,3-Dihydroxy-3-methylpentanoate + NADP+ <=> (R)-3-Hydroxy-3-methyl-2-oxopentanoate + NADPH + H+ (R05068, EC 1.1.1.86). Catalysed by ketol-acid reductoisomerase: PJ17_03060.
9. (R)-2,3-Dihydroxy-3-methylpentanoate => (S)-3-Methyl-2-oxopentanoic acid. (R)-2,3-Dihydroxy-3-methylpentanoate <=> (S)-3-Methyl-2-oxopentanoic acid + H2O (R05070, EC 4.2.1.9). Catalysed by dihydroxy-acid dehydratase: PJ17_00065.
10. (S)-3-Methyl-2-oxopentanoic acid <=> L-Isoleucine. L-Isoleucine + 2-Oxoglutarate <=> (S)-3-Methyl-2-oxopentanoic acid + L-Glutamate (R02199, EC 2.6.1.42). Catalysed by branched-chain amino acid aminotransferase: PJ17_01320.

[Lysine biosynthesis, succinyl-DAP pathway, aspartate => lysine (module M00016, complete in this genome)]
1. L-Aspartate => 4-Phospho-L-aspartate. ATP + L-Aspartate <=> ADP + 4-Phospho-L-aspartate (R00480, EC 2.7.2.4). Catalysed by aspartate kinase: PJ17_02820.
2. 4-Phospho-L-aspartate => L-Aspartate 4-semialdehyde. L-Aspartate 4-semialdehyde + Orthophosphate + NADP+ <=> 4-Phospho-L-aspartate + NADPH + H+ (R02291, EC 1.2.1.11). Catalysed by aspartate-semialdehyde dehydrogenase: PJ17_05260.
3. L-Aspartate 4-semialdehyde => (2S,4S)-4-Hydroxy-2,3,4,5-tetrahydrodipicolinate. L-Aspartate 4-semialdehyde + Pyruvate <=> (2S,4S)-4-Hydroxy-2,3,4,5-tetrahydrodipicolinate + H2O (R10147, EC 4.3.3.7). Catalysed by 4-hydroxy-tetrahydrodipicolinate synthase: PJ17_03915.
4. (2S,4S)-4-Hydroxy-2,3,4,5-tetrahydrodipicolinate => 2,3,4,5-Tetrahydrodipicolinate. 2,3,4,5-Tetrahydrodipicolinate + NAD+ + H2O <=> (2S,4S)-4-Hydroxy-2,3,4,5-tetrahydrodipicolinate + NADH + H+ (R04198, EC 1.17.1.8). Catalysed by 4-hydroxy-tetrahydrodipicolinate reductase: PJ17_00990. Alternatively: 2,3,4,5-Tetrahydrodipicolinate + NADP+ + H2O <=> (2S,4S)-4-Hydroxy-2,3,4,5-tetrahydrodipicolinate + NADPH + H+ (R04199, EC 1.17.1.8). Catalysed by 4-hydroxy-tetrahydrodipicolinate reductase: PJ17_00990.
5. 2,3,4,5-Tetrahydrodipicolinate => N-Succinyl-2-L-amino-6-oxoheptanedioate. Succinyl-CoA + 2,3,4,5-Tetrahydrodipicolinate + H2O <=> CoA + N-Succinyl-2-L-amino-6-oxoheptanedioate (R04365, EC 2.3.1.117). Catalysed by 2,3,4,5-tetrahydropyridine-2,6-dicarboxylate N-succinyltransferase: PJ17_08355.
6. N-Succinyl-2-L-amino-6-oxoheptanedioate => N-Succinyl-LL-2,6-diaminoheptanedioate. N-Succinyl-LL-2,6-diaminoheptanedioate + 2-Oxoglutarate <=> N-Succinyl-2-L-amino-6-oxoheptanedioate + L-Glutamate (R04475, EC 2.6.1.17). Catalysed by acetylornithine/N-succinyldiaminopimelate aminotransferase: PJ17_01095.
7. N-Succinyl-LL-2,6-diaminoheptanedioate => LL-2,6-Diaminoheptanedioate. N-Succinyl-LL-2,6-diaminoheptanedioate + H2O <=> Succinate + LL-2,6-Diaminoheptanedioate (R02734, EC 3.5.1.18). Catalysed by succinyl-diaminopimelate desuccinylase: PJ17_05390.
8. LL-2,6-Diaminoheptanedioate <=> meso-2,6-Diaminoheptanedioate (R02735, EC 5.1.1.7). Catalysed by diaminopimelate epimerase: PJ17_07985.
9. meso-2,6-Diaminoheptanedioate => L-Lysine. meso-2,6-Diaminoheptanedioate <=> L-Lysine + CO2 (R00451, EC 4.1.1.20). Catalysed by diaminopimelate decarboxylase: PJ17_01520.

[Histidine biosynthesis, PRPP => histidine (module M00026, complete in this genome)]
1. 5-Phospho-alpha-D-ribose 1-diphosphate => 1-(5-Phospho-D-ribosyl)-ATP. 1-(5-Phospho-D-ribosyl)-ATP + Diphosphate <=> ATP + 5-Phospho-alpha-D-ribose 1-diphosphate (R01071, EC 2.4.2.17). Catalysed by ATP phosphoribosyltransferase: hisG (PJ17_08315).
2. 1-(5-Phospho-D-ribosyl)-ATP => Phosphoribosyl-AMP. 1-(5-Phospho-D-ribosyl)-ATP + H2O <=> Phosphoribosyl-AMP + Diphosphate (R04035, EC 3.6.1.31). Catalysed by phosphoribosyl-AMP cyclohydrolase / phosphoribosyl-ATP pyrophosphohydrolase: PJ17_08350.
3. Phosphoribosyl-AMP => 5-(5-Phospho-D-ribosylaminoformimino)-1-(5-phosphoribosyl)-imidazole-4-carboxamide. Phosphoribosyl-AMP + H2O <=> 5-(5-Phospho-D-ribosylaminoformimino)-1-(5-phosphoribosyl)-imidazole-4-carboxamide (R04037, EC 3.5.4.19). Catalysed by phosphoribosyl-AMP cyclohydrolase / phosphoribosyl-ATP pyrophosphohydrolase: PJ17_08350.
4. 5-(5-Phospho-D-ribosylaminoformimino)-1-(5-phosphoribosyl)-imidazole-4-carboxamide <=> N-(5'-Phospho-D-1'-ribulosylformimino)-5-amino-1-(5''-phospho-D-ribosyl)-4-imidazolecarboxamide (R04640, EC 5.3.1.16). Catalysed by phosphoribosylformimino-5-aminoimidazole carboxamide ribotide isomerase: PJ17_08335.
5. N-(5'-Phospho-D-1'-ribulosylformimino)-5-amino-1-(5''-phospho-D-ribosyl)-4-imidazolecarboxamide => D-erythro-1-(Imidazol-4-yl)glycerol 3-phosphate. N-(5'-Phospho-D-1'-ribulosylformimino)-5-amino-1-(5''-phospho-D-ribosyl)-4-imidazolecarboxamide + L-Glutamine <=> D-erythro-1-(Imidazol-4-yl)glycerol 3-phosphate + 1-(5'-Phosphoribosyl)-5-amino-4-imidazolecarboxamide + L-Glutamate (R04558, EC 4.3.2.10). Catalysed by imidazole glycerol-phosphate synthase subunit HisF: PJ17_06960, PJ17_08345; imidazole glycerol-phosphate synthase subunit HisH: hisH (PJ17_06965), PJ17_08330.
6. D-erythro-1-(Imidazol-4-yl)glycerol 3-phosphate => 3-(Imidazol-4-yl)-2-oxopropyl phosphate. D-erythro-1-(Imidazol-4-yl)glycerol 3-phosphate <=> 3-(Imidazol-4-yl)-2-oxopropyl phosphate + H2O (R03457, EC 4.2.1.19). Catalysed by imidazoleglycerol-phosphate dehydratase / histidinol-phosphatase: PJ17_08325.
7. 3-(Imidazol-4-yl)-2-oxopropyl phosphate => L-Histidinol phosphate. L-Histidinol phosphate + 2-Oxoglutarate <=> 3-(Imidazol-4-yl)-2-oxopropyl phosphate + L-Glutamate (R03243, EC 2.6.1.9). Catalysed by histidinol-phosphate aminotransferase: PJ17_01535.
8. L-Histidinol phosphate => L-Histidinol. L-Histidinol phosphate + H2O <=> L-Histidinol + Orthophosphate (R03013, EC 3.1.3.15). Catalysed by imidazoleglycerol-phosphate dehydratase / histidinol-phosphatase: PJ17_08325.
9. L-Histidinol => L-Histidinal. L-Histidinol + NAD+ <=> L-Histidinal + NADH + H+ (R03012, EC 1.1.1.23). Catalysed by histidinol dehydrogenase: hisD (PJ17_08320).
10. L-Histidinal => L-Histidine. L-Histidinal + H2O + NAD+ <=> L-Histidine + NADH + H+ (R01163, EC 1.1.1.23). Catalysed by histidinol dehydrogenase: hisD.

[Shikimate pathway, phosphoenolpyruvate + erythrose-4P => chorismate (module M00022, complete in this genome)]
1. Phosphoenolpyruvate + D-Erythrose 4-phosphate => 2-Dehydro-3-deoxy-D-arabino-heptonate 7-phosphate. Phosphoenolpyruvate + D-Erythrose 4-phosphate + H2O <=> 2-Dehydro-3-deoxy-D-arabino-heptonate 7-phosphate + Orthophosphate (R01826, EC 2.5.1.54). Catalysed by 3-deoxy-7-phosphoheptulonate synthase: PJ17_03470.
2. 2-Dehydro-3-deoxy-D-arabino-heptonate 7-phosphate => 3-Dehydroquinate. 2-Dehydro-3-deoxy-D-arabino-heptonate 7-phosphate <=> 3-Dehydroquinate + Orthophosphate (R03083, EC 4.2.3.4). Catalysed by 3-dehydroquinate synthase: PJ17_04920.
3. 3-Dehydroquinate => 3-Dehydroshikimate. 3-Dehydroquinate <=> 3-Dehydroshikimate + H2O (R03084, EC 4.2.1.10). Catalysed by 3-dehydroquinate dehydratase II: PJ17_00345.
4. 3-Dehydroshikimate => Shikimate. Shikimate + NADP+ <=> 3-Dehydroshikimate + NADPH + H+ (R02413, EC 1.1.1.25). Catalysed by shikimate dehydrogenase: PJ17_01970.
5. Shikimate => Shikimate 3-phosphate. ATP + Shikimate <=> ADP + Shikimate 3-phosphate (R02412, EC 2.7.1.71). Catalysed by shikimate kinase: PJ17_01880.
6. Shikimate 3-phosphate => 5-O-(1-Carboxyvinyl)-3-phosphoshikimate. Phosphoenolpyruvate + Shikimate 3-phosphate <=> Orthophosphate + 5-O-(1-Carboxyvinyl)-3-phosphoshikimate (R03460, EC 2.5.1.19). Catalysed by 3-phosphoshikimate 1-carboxyvinyltransferase: PJ17_04320.
7. 5-O-(1-Carboxyvinyl)-3-phosphoshikimate => Chorismate. 5-O-(1-Carboxyvinyl)-3-phosphoshikimate <=> Chorismate + Orthophosphate (R01714, EC 4.2.3.5). Catalysed by chorismate synthase: PJ17_08520.

[Tryptophan biosynthesis, chorismate => tryptophan (module M00023, complete in this genome)]
1. Chorismate => Anthranilate. Chorismate + Ammonia <=> Anthranilate + Pyruvate + H2O (R00985, EC 4.1.3.27). Catalysed by anthranilate synthase component I: PJ17_01675; anthranilate synthase/phosphoribosyltransferase: PJ17_01680. Alternatively: Chorismate + L-Glutamine <=> Anthranilate + Pyruvate + L-Glutamate (R00986, EC 4.1.3.27). Catalysed by anthranilate synthase component I: PJ17_01675; anthranilate synthase/phosphoribosyltransferase: PJ17_01680.
2. Anthranilate => N-(5-Phospho-D-ribosyl)anthranilate. N-(5-Phospho-D-ribosyl)anthranilate + Diphosphate <=> Anthranilate + 5-Phospho-alpha-D-ribose 1-diphosphate (R01073, EC 2.4.2.18). Catalysed by anthranilate synthase/phosphoribosyltransferase: PJ17_01680.
3. N-(5-Phospho-D-ribosyl)anthranilate <=> 1-(2-Carboxyphenylamino)-1-deoxy-D-ribulose 5-phosphate (R03509, EC 5.3.1.24). Catalysed by phosphoribosylanthranilate isomerase: PJ17_01685.
4. 1-(2-Carboxyphenylamino)-1-deoxy-D-ribulose 5-phosphate => Indoleglycerol phosphate. 1-(2-Carboxyphenylamino)-1-deoxy-D-ribulose 5-phosphate <=> Indoleglycerol phosphate + CO2 + H2O (R03508, EC 4.1.1.48). Catalysed by indole-3-glycerol phosphate synthase: PJ17_02425.
5. Indoleglycerol phosphate => L-Tryptophan. L-Serine + Indoleglycerol phosphate <=> L-Tryptophan + D-Glyceraldehyde 3-phosphate + H2O (R02722, EC 4.2.1.20). Catalysed by tryptophan synthase alpha chain: PJ17_01695; tryptophan synthase beta chain: PJ17_01690.

[Glycolysis, core module involving three-carbon compounds (module M00002, complete in this genome)]
1. Glycerone phosphate <=> D-Glyceraldehyde 3-phosphate. D-Glyceraldehyde 3-phosphate <=> Glycerone phosphate (R01015, EC 5.3.1.1). Catalysed by triosephosphate isomerase (TIM): PJ17_07375.
2. D-Glyceraldehyde 3-phosphate <=> 3-Phospho-D-glyceroyl phosphate. D-Glyceraldehyde 3-phosphate + Orthophosphate + NAD+ <=> 3-Phospho-D-glyceroyl phosphate + NADH + H+ (R01061, EC 1.2.1.12). Catalysed by glyceraldehyde 3-phosphate dehydrogenase (phosphorylating): PJ17_07385.
3. 3-Phospho-D-glyceroyl phosphate <=> 3-Phospho-D-glycerate. ATP + 3-Phospho-D-glycerate <=> ADP + 3-Phospho-D-glyceroyl phosphate (R01512, EC 2.7.2.3). Catalysed by phosphoglycerate kinase: pgk (PJ17_07380).
4. 3-Phospho-D-glycerate <=> 2-Phospho-D-glycerate. 2-Phospho-D-glycerate <=> 3-Phospho-D-glycerate (R01518, EC 5.4.2.12). Catalysed by 2,3-bisphosphoglycerate-independent phosphoglycerate mutase: PJ17_02135.
5. 2-Phospho-D-glycerate <=> Phosphoenolpyruvate. 2-Phospho-D-glycerate <=> Phosphoenolpyruvate + H2O (R00658, EC 4.2.1.11). Catalysed by enolase 1/2/3: eno (PJ17_08810).
6. Phosphoenolpyruvate => Pyruvate. ATP + Pyruvate <=> ADP + Phosphoenolpyruvate (R00200, EC 2.7.1.40). Catalysed by pyruvate kinase: PJ17_01905.

[Threonine biosynthesis, aspartate => homoserine => threonine (module M00018, complete in this genome)]
1. L-Aspartate => 4-Phospho-L-aspartate. Reaction R00480 (PJ17_02820), as in step 1 of module M00016.
2. 4-Phospho-L-aspartate => L-Aspartate 4-semialdehyde. Reaction R02291 (PJ17_05260), as in step 2 of module M00016.
3. L-Aspartate 4-semialdehyde => L-Homoserine. L-Homoserine + NAD+ <=> L-Aspartate 4-semialdehyde + NADH + H+ (R01773, EC 1.1.1.3). Catalysed by homoserine dehydrogenase: PJ17_00755. Alternatively: L-Homoserine + NADP+ <=> L-Aspartate 4-semialdehyde + NADPH + H+ (R01775, EC 1.1.1.3). Catalysed by homoserine dehydrogenase: PJ17_00755.
4. L-Homoserine => O-Phospho-L-homoserine. ATP + L-Homoserine <=> ADP + O-Phospho-L-homoserine (R01771, EC 2.7.1.39). Catalysed by homoserine kinase: PJ17_00680.
5. O-Phospho-L-homoserine => L-Threonine. O-Phospho-L-homoserine + H2O <=> L-Threonine + Orthophosphate (R01466, EC 4.2.3.1). Catalysed by threonine synthase: PJ17_03945.

[Pentose phosphate pathway, non-oxidative phase, fructose-6P => ribose-5P (module M00007, complete in this genome)]
1. D-Fructose 6-phosphate + D-Glyceraldehyde 3-phosphate <=> D-Erythrose 4-phosphate + D-Xylulose 5-phosphate (R01067, EC 2.2.1.1). Catalysed by transketolase: PJ17_08575.
2. D-Erythrose 4-phosphate + D-Fructose 6-phosphate <=> Sedoheptulose 7-phosphate + D-Glyceraldehyde 3-phosphate. Sedoheptulose 7-phosphate + D-Glyceraldehyde 3-phosphate <=> D-Erythrose 4-phosphate + D-Fructose 6-phosphate (R08575, EC 2.2.1.2). Catalysed by transaldolase: PJ17_01375.
3. Sedoheptulose 7-phosphate + D-Glyceraldehyde 3-phosphate <=> D-Ribose 5-phosphate + D-Xylulose 5-phosphate (R01641, EC 2.2.1.1). Catalysed by transketolase: PJ17_08575.
4. D-Xylulose 5-phosphate <=> D-Ribulose 5-phosphate. D-Ribulose 5-phosphate <=> D-Xylulose 5-phosphate (R01529, EC 5.1.3.1). Catalysed by ribulose-phosphate 3-epimerase: PJ17_02215.
5. D-Ribulose 5-phosphate <=> D-Ribose 5-phosphate. D-Ribose 5-phosphate <=> D-Ribulose 5-phosphate (R01056, EC 5.3.1.6). Catalysed by ribose 5-phosphate isomerase B: PJ17_04465.

[Serine biosynthesis, glycerate-3P => serine (module M00020, complete in this genome)]
1. 3-Phospho-D-glycerate <=> 3-Phosphonooxypyruvate. 3-Phospho-D-glycerate + NAD+ <=> 3-Phosphonooxypyruvate + NADH + H+ (R01513, EC 1.1.1.95). Catalysed by D-3-phosphoglycerate dehydrogenase / 2-oxoglutarate reductase: PJ17_04300.
2. 3-Phosphonooxypyruvate <=> O-Phospho-L-serine. O-Phospho-L-serine + 2-Oxoglutarate <=> 3-Phosphonooxypyruvate + L-Glutamate (R04173, EC 2.6.1.52). Catalysed by phosphoserine aminotransferase: PJ17_01580.
3. O-Phospho-L-serine => L-Serine. O-Phospho-L-serine + H2O <=> L-Serine + Orthophosphate (R00582, EC 3.1.3.3). Catalysed by phosphoserine phosphatase: PJ17_01380.

[Citrate cycle, first carbon oxidation, oxaloacetate => 2-oxoglutarate (module M00010, complete in this genome)]
1. Oxaloacetate + Acetyl-CoA => Citrate. Citrate + CoA <=> Acetyl-CoA + H2O + Oxaloacetate (R00351, EC 2.3.3.1). Catalysed by citrate synthase: PJ17_08845.
2. Citrate => Isocitrate. Citrate <=> cis-Aconitate + H2O (R01325, EC 4.2.1.3). Catalysed by aconitate hydratase 2 / 2-methylisocitrate dehydratase: PJ17_04040. Then: Isocitrate <=> cis-Aconitate + H2O (R01900, EC 4.2.1.3). Catalysed by aconitate hydratase 2 / 2-methylisocitrate dehydratase: PJ17_04040. Alternatively: Citrate <=> Isocitrate (R01324, EC 4.2.1.3). Catalysed by aconitate hydratase 2 / 2-methylisocitrate dehydratase: PJ17_04040.
3. Isocitrate => 2-Oxoglutarate. Isocitrate + NADP+ <=> Oxalosuccinate + NADPH + H+ (R01899, EC 1.1.1.42). Catalysed by isocitrate dehydrogenase: PJ17_02570. Then: Oxalosuccinate <=> 2-Oxoglutarate + CO2 (R00268, EC 1.1.1.42). Catalysed by isocitrate dehydrogenase: PJ17_02570. Alternatively: Isocitrate + NADP+ <=> 2-Oxoglutarate + CO2 + NADPH + H+ (R00267, EC 1.1.1.42). Catalysed by isocitrate dehydrogenase: PJ17_02570.

[Proline biosynthesis, glutamate => proline (module M00015, complete in this genome)]
1. L-Glutamate => L-Glutamyl 5-phosphate. ATP + L-Glutamate <=> ADP + L-Glutamyl 5-phosphate (R00239, EC 2.7.2.11). Catalysed by glutamate 5-kinase: PJ17_00495.
2. L-Glutamyl 5-phosphate => L-Glutamate 5-semialdehyde. L-Glutamate 5-semialdehyde + Orthophosphate + NADP+ <=> L-Glutamyl 5-phosphate + NADPH + H+ (R03313, EC 1.2.1.41). Catalysed by glutamate-5-semialdehyde dehydrogenase: PJ17_02705.
3. L-Glutamate 5-semialdehyde => (S)-1-Pyrroline-5-carboxylate. L-Glutamate 5-semialdehyde <=> (S)-1-Pyrroline-5-carboxylate + H2O (R03314). Non-enzymatic.
4. (S)-1-Pyrroline-5-carboxylate => L-Proline. L-Proline + NADP+ <=> (S)-1-Pyrroline-5-carboxylate + NADPH + H+ (R01251, EC 1.5.1.2). Catalysed by pyrroline-5-carboxylate reductase: PJ17_05525.

[Arginine biosynthesis, ornithine => arginine (module M00844, complete in this genome)]
1. Carbamoyl phosphate + L-Ornithine => L-Citrulline. Carbamoyl phosphate + L-Ornithine <=> Orthophosphate + L-Citrulline (R01398, EC 2.1.3.3). Catalysed by ornithine carbamoyltransferase: PJ17_04850.
2. L-Citrulline + L-Aspartate => N-(L-Arginino)succinate. ATP + L-Citrulline + L-Aspartate <=> AMP + Diphosphate + N-(L-Arginino)succinate (R01954, EC 6.3.4.5). Catalysed by argininosuccinate synthase: PJ17_03225.
3. N-(L-Arginino)succinate => L-Arginine + Fumarate. N-(L-Arginino)succinate <=> Fumarate + L-Arginine (R01086, EC 4.3.2.1). Catalysed by argininosuccinate lyase: PJ17_04495.

[Cysteine biosynthesis, serine => cysteine (module M00021, complete in this genome)]
1. L-Serine => O-Acetyl-L-serine. L-Serine + Acetyl-CoA <=> O-Acetyl-L-serine + CoA (R00586, EC 2.3.1.30). Catalysed by serine O-acetyltransferase: PJ17_03700.
2. O-Acetyl-L-serine + Hydrogen sulfide => L-Cysteine. O-Acetyl-L-serine + Hydrogen sulfide <=> L-Cysteine + Acetate (R00897, EC 2.5.1.47). Catalysed by cysteine synthase: PJ17_04400.

[Methionine biosynthesis, aspartate => homoserine => methionine (module M00017, partly present)]
1. L-Aspartate => 4-Phospho-L-aspartate. Reaction R00480 (PJ17_02820), as in step 1 of module M00016.
2. 4-Phospho-L-aspartate => L-Aspartate 4-semialdehyde. Reaction R02291 (PJ17_05260), as in step 2 of module M00016.
3. L-Aspartate 4-semialdehyde => L-Homoserine. Reaction R01773 (PJ17_00755), as in step 3 of module M00018. Alternatively: Reaction R01775 (PJ17_00755), as in step 3 of module M00018.
4. L-Homoserine => O-Succinyl-L-homoserine. Succinyl-CoA + L-Homoserine <=> CoA + O-Succinyl-L-homoserine (R01777, EC 2.3.1.46). Catalysed by homoserine O-succinyltransferase/O-acetyltransferase: PJ17_09070.
5. O-Succinyl-L-homoserine => L-Cystathionine. Reaction R03260. No gene is listed for this step.
6. From the product of step 3: L-Homoserine => O-Phospho-L-homoserine. Reaction R01771 (PJ17_00680), as in step 4 of module M00018.
7. O-Phospho-L-homoserine => L-Cystathionine. Reaction R13363. No gene is listed for this step.
8. L-Cystathionine => L-Homocysteine. Reaction R01286. No gene is listed for this step.
9. L-Homocysteine => L-Methionine. 5-Methyltetrahydropteroyltri-L-glutamate + L-Homocysteine <=> Tetrahydropteroyltri-L-glutamate + L-Methionine (R04405, EC 2.1.1.14). Catalysed by 5-methyltetrahydropteroyltriglutamate--homocysteine methyltransferase: PJ17_06135.

[Arginine biosynthesis, glutamate => acetylcitrulline => arginine (module M00845, partly present)]
1. L-Glutamate => N-Acetyl-L-glutamate. Acetyl-CoA + L-Glutamate <=> CoA + N-Acetyl-L-glutamate (R00259, EC 2.3.1.1). Catalysed by N-acetylglutamate synthase: PJ17_01085.
2. N-Acetyl-L-glutamate => N-Acetyl-L-glutamate 5-phosphate. ATP + N-Acetyl-L-glutamate <=> ADP + N-Acetyl-L-glutamate 5-phosphate (R02649, EC 2.7.2.8). Catalysed by acetylglutamate kinase: PJ17_01090.
3. N-Acetyl-L-glutamate 5-phosphate => N-Acetyl-L-glutamate 5-semialdehyde. N-Acetyl-L-glutamate 5-semialdehyde + Orthophosphate + NADP+ <=> N-Acetyl-L-glutamate 5-phosphate + NADPH + H+ (R03443, EC 1.2.1.38). Catalysed by N-acetyl-gamma-glutamyl-phosphate reductase: argC (PJ17_01080).
4. N-Acetyl-L-glutamate 5-semialdehyde => N-Acetylornithine. N-Acetylornithine + 2-Oxoglutarate <=> N-Acetyl-L-glutamate 5-semialdehyde + L-Glutamate (R02283, EC 2.6.1.11). Catalysed by acetylornithine/N-succinyldiaminopimelate aminotransferase: PJ17_01095.
5. N-Acetylornithine + Carbamoyl phosphate => N-Acetyl-L-citrulline. Reaction R07245. No gene is listed for this step.
6. N-Acetyl-L-citrulline => L-Citrulline. Reaction R09107. No gene is listed for this step.
7. L-Citrulline + L-Aspartate => N-(L-Arginino)succinate. Reaction R01954 (PJ17_03225), as in step 2 of module M00844.
8. N-(L-Arginino)succinate => L-Arginine + Fumarate. Reaction R01086 (PJ17_04495), as in step 3 of module M00844.

[Tyrosine biosynthesis, chorismate => HPP => tyrosine (module M00025, partly present)]
1. Chorismate <=> Prephenate (R01715, EC 5.4.99.5). Catalysed by chorismate mutase / prephenate dehydratase: PJ17_01530.
2. Prephenate => 3-(4-Hydroxyphenyl)pyruvate. Prephenate + NAD+ <=> 3-(4-Hydroxyphenyl)pyruvate + CO2 + NADH + H+ (R01728, EC 1.3.1.12). Catalysed by prephenate dehydrogenase: PJ17_00660.
3. 3-(4-Hydroxyphenyl)pyruvate => L-Tyrosine. L-Tyrosine + 2-Oxoglutarate <=> 3-(4-Hydroxyphenyl)pyruvate + L-Glutamate (R00734, EC 2.6.1.1, 2.6.1.9). Catalysed by aspartate aminotransferase: PJ17_03695; histidinol-phosphate aminotransferase: PJ17_01535.

[Isoleucine biosynthesis, pyruvate => 2-oxobutanoate (module M00535, partly present)]
1. Pyruvate => (R)-2-Methylmalate. Reaction R07399. No gene is listed for this step.
2. (R)-2-Methylmalate => 2-Methylmaleate. (R)-2-Methylmalate <=> 2-Methylmaleate + H2O (R03896, EC 4.2.1.35). Catalysed by 3-isopropylmalate/(R)-2-methylmalate dehydratase large subunit: PJ17_09035; 3-isopropylmalate/(R)-2-methylmalate dehydratase small subunit: leuD (PJ17_09030).
3. 2-Methylmaleate => D-erythro-3-Methylmalate. 2-Methylmaleate + H2O <=> D-erythro-3-Methylmalate (R03898, EC 4.2.1.35). Catalysed by 3-isopropylmalate/(R)-2-methylmalate dehydratase large subunit: PJ17_09035; 3-isopropylmalate/(R)-2-methylmalate dehydratase small subunit: leuD.
4. D-erythro-3-Methylmalate => 2-Oxobutanoate. 2-Oxobutanoate + CO2 + NADH + H+ <=> D-erythro-3-Methylmalate + NAD+ (R00994, EC 1.1.1.85). Catalysed by 3-isopropylmalate dehydrogenase: PJ17_09040.

[Further reactions]
  L-Threonine => 2-Oxobutanoate. L-Threonine <=> 2-Oxobutanoate + Ammonia (R00996, EC 4.3.1.19). Catalysed by threonine dehydratase: PJ17_04005.
  L-Methionine => S-Adenosyl-L-methionine. Orthophosphate + Diphosphate + S-Adenosyl-L-methionine <=> ATP + L-Methionine + H2O (R00177, EC 2.5.1.6). Catalysed by S-adenosylmethionine synthetase: PJ17_05625.
  S-Ribosyl-L-homocysteine => L-Homocysteine. S-Ribosyl-L-homocysteine <=> (S)-4,5-Dihydroxypentane-2,3-dione + L-Homocysteine (R01291, EC 4.4.1.21). Catalysed by S-ribosylhomocysteine lyase: PJ17_06120.
  D-Fructose 1,6-bisphosphate <=> D-Glyceraldehyde 3-phosphate. D-Fructose 1,6-bisphosphate <=> Glycerone phosphate + D-Glyceraldehyde 3-phosphate (R01068, EC 4.1.2.13). Catalysed by fructose-bisphosphate aldolase, class II: PJ17_02895.
  Prephenate => Phenylpyruvate. Prephenate <=> Phenylpyruvate + H2O + CO2 (R01373, EC 4.2.1.51). Catalysed by chorismate mutase / prephenate dehydratase: PJ17_01530.
  Phenylpyruvate => L-Phenylalanine. L-Phenylalanine + 2-Oxoglutarate <=> Phenylpyruvate + L-Glutamate (R00694, EC 2.6.1.1, 2.6.1.9). Catalysed by aspartate aminotransferase: PJ17_03695; histidinol-phosphate aminotransferase: PJ17_01535.
  L-Arogenate => L-Phenylalanine. L-Arogenate <=> L-Phenylalanine + H2O + CO2 (R00691, EC 4.2.1.51). Catalysed by chorismate mutase / prephenate dehydratase: PJ17_01530.
  D-Ribose 5-phosphate => 5-Phospho-alpha-D-ribose 1-diphosphate. ATP + D-Ribose 5-phosphate <=> AMP + 5-Phospho-alpha-D-ribose 1-diphosphate (R01049, EC 2.7.6.1). Catalysed by ribose-phosphate pyrophosphokinase: PJ17_04430.
  Pyruvate => Oxaloacetate. ATP + Pyruvate + HCO3- <=> ADP + Orthophosphate + Oxaloacetate (R00344, EC 6.4.1.1). Catalysed by pyruvate carboxylase subunit A: PJ17_05330; pyruvate carboxylase subunit B: PJ17_04505.
  3-Methyl-2-oxobutanoic acid => alpha-Isopropylmalate. alpha-Isopropylmalate + CoA <=> Acetyl-CoA + 3-Methyl-2-oxobutanoic acid + H2O (R01213, EC 2.3.3.13). Catalysed by 2-isopropylmalate synthase: PJ17_02635, PJ17_09045.
  alpha-Isopropylmalate => (2R,3S)-3-Isopropylmalate. (2R,3S)-3-Isopropylmalate <=> alpha-Isopropylmalate (R10170, EC 4.2.1.33). Catalysed by 3-isopropylmalate/(R)-2-methylmalate dehydratase large subunit: PJ17_09035; 3-isopropylmalate/(R)-2-methylmalate dehydratase small subunit: leuD.
  (2R,3S)-3-Isopropylmalate => 4-Methyl-2-oxopentanoate. (2R,3S)-3-Isopropylmalate + NAD+ <=> 4-Methyl-2-oxopentanoate + CO2 + NADH + H+ (R10052, EC 1.1.1.85). Catalysed by 3-isopropylmalate dehydrogenase: PJ17_09040.
  L-Aspartate <=> Oxaloacetate. L-Aspartate + 2-Oxoglutarate <=> Oxaloacetate + L-Glutamate (R00355, EC 2.6.1.1). Catalysed by aspartate aminotransferase: PJ17_03695.
  L-Glutamate => L-Glutamine. ATP + L-Glutamate + Ammonia <=> ADP + Orthophosphate + L-Glutamine (R00253, EC 6.3.1.2). Catalysed by glutamine synthetase: PJ17_03385.
  L-Glutamine => L-Glutamate. 2 L-Glutamate + NADP+ <=> L-Glutamine + 2-Oxoglutarate + NADPH + H+ (R00114, EC 1.4.1.13). Catalysed by glutamate synthase (NADPH) large chain: PJ17_00035; glutamate synthase (NADPH) small chain: PJ17_00045.
  Glycine <=> L-Serine. 5,10-Methylenetetrahydrofolate + Glycine + H2O <=> Tetrahydrofolate + L-Serine (R00945, EC 2.1.2.1). Catalysed by glycine hydroxymethyltransferase: glyA (PJ17_01955).
  L-Serine => Pyruvate. L-Serine <=> Pyruvate + Ammonia (R00220, EC 4.3.1.17, 4.3.1.19). Catalysed by L-serine dehydratase: PJ17_08470; threonine dehydratase: PJ17_04005.
  (S)-1-Pyrroline-5-carboxylate => L-Proline. L-Proline + NAD+ <=> (S)-1-Pyrroline-5-carboxylate + NADH + H+ (R01248, EC 1.5.1.2). Catalysed by pyrroline-5-carboxylate reductase: PJ17_05525.
  O-Phospho-L-serine => L-Cysteine. O-Phospho-L-serine + Hydrogen sulfide <=> L-Cysteine + Orthophosphate (R07274, EC 2.5.1.47). Catalysed by cysteine synthase: PJ17_04400.
  L-Histidinol => L-Histidine. L-Histidinol + 2 NAD+ + H2O <=> L-Histidine + 2 NADH + 2 H+ (R01158, EC 1.1.1.23). Catalysed by histidinol dehydrogenase: hisD.
  L-Leucine <=> 4-Methyl-2-oxopentanoate. L-Leucine + 2-Oxoglutarate <=> 4-Methyl-2-oxopentanoate + L-Glutamate (R01090, EC 2.6.1.42). Catalysed by branched-chain amino acid aminotransferase: PJ17_01320.

[Modules complete in this genome]
  Valine/isoleucine biosynthesis, pyruvate => valine / 2-oxobutanoate => isoleucine (M00019)
  Serine biosynthesis, glycerate-3P => serine (M00020)
  Cysteine biosynthesis, serine => cysteine (M00021)
  Shikimate pathway, phosphoenolpyruvate + erythrose-4P => chorismate (M00022)
  Tryptophan biosynthesis, chorismate => tryptophan (M00023)
  Histidine biosynthesis, PRPP => histidine (M00026)
  Citrate cycle, first carbon oxidation, oxaloacetate => 2-oxoglutarate (M00010)
  Glycolysis, core module involving three-carbon compounds (M00002)
  PRPP biosynthesis, ribose-5P => PRPP (M00005)
  Pentose phosphate pathway, non-oxidative phase, fructose-6P => ribose-5P (M00007)
  Proline biosynthesis, glutamate => proline (M00015)
  Lysine biosynthesis, succinyl-DAP pathway, aspartate => lysine (M00016)
  Threonine biosynthesis, aspartate => homoserine => threonine (M00018)
  Isoleucine biosynthesis, threonine => 2-oxobutanoate => isoleucine (M00570)
  Leucine biosynthesis, 2-oxoisovalerate => 2-oxoisocaproate (M00432)
  Arginine biosynthesis, ornithine => arginine (M00844)
